Acyl-CoA hydrolysis in Homo sapiens
Subsystem of blankName (saracardoso/Metabolic_Models), a genome-scale metabolic model of Homo sapiens. It holds 62 reactions and 8 genes.

1. MAR00154, EC 3.1.2.2
   H2O + propanoyl-CoA -> CoA + H+ + propanoate  (cytosol)
   Genes: ACOT7 or ACOT2 or ACOT9 or BAAT or ACOT4 or ACOT1 or ACOT6
   Evidence: PMID 11013297, 11013297
   Rhea 40104, 40103

2. MAR00189, EC 3.1.2.2
   H2O + lauroyl-CoA -> CoA + H+ + lauric acid  (cytosol)
   Genes: ACOT7 or ACOT2 or BAAT or ACOT4 or ACOT1 or ACOT6 Closed in the default model.

3. MAR00193, EC 3.1.2.2
   H2O + tridecanoyl-CoA -> CoA + H+ + tridecylic acid  (cytosol)
   Genes: ACOT7 or ACOT2 or BAAT or ACOT4 or ACOT1 or ACOT6 Closed in the default model.

4. MAR00197, EC 3.1.2.2
   H2O + myristoyl-CoA -> CoA + H+ + myristic acid  (cytosol)
   Genes: ACOT7 or ACOT2 or BAAT or ACOT4 or ACOT1 or ACOT6 Closed in the default model.

5. MAR00201, EC 3.1.2.2
   (9E)-tetradecenoyl-CoA + H2O -> (9E)-tetradecenoic acid + CoA + H+  (cytosol)
   Genes: ACOT7 or ACOT2 or BAAT or ACOT4 or ACOT1 or ACOT6 Closed in the default model.

6. MAR00206, EC 3.1.2.2
   (7Z)-tetradecenoyl-CoA + H2O -> (7Z)-tetradecenoic acid + CoA + H+  (cytosol)
   Genes: ACOT7 or ACOT2 or BAAT or ACOT4 or ACOT1 or ACOT6 Closed in the default model.

7. MAR00210, EC 3.1.2.2
   5-tetradecenoyl-CoA + H2O -> CoA + H+ + physeteric acid  (cytosol)
   Genes: ACOT7 or ACOT2 or BAAT or ACOT4 or ACOT1 or ACOT6 Closed in the default model.

8. MAR00214, EC 3.1.2.2
   H2O + pentadecanoyl-CoA -> CoA + H+ + pentadecylic acid  (cytosol)
   Genes: ACOT7 or ACOT2 or BAAT or ACOT4 or ACOT1 or ACOT6 Closed in the default model.

9. MAR00223, EC 3.1.2.2
   H2O + palmitoyl-CoA -> CoA + H+ + palmitate  (cytosol)
   Genes: ACOT7 or ACOT2 or BAAT or ACOT4 or ACOT1 or ACOT6
   KEGG R01274 Closed in the default model.

10. MAR00230, EC 3.1.2.2
   H2O + palmitoleoyl-CoA -> CoA + H+ + palmitolate  (cytosol)
   Genes: ACOT7 or ACOT2 or BAAT or ACOT4 or ACOT1 or ACOT6 Closed in the default model.

11. MAR00234, EC 3.1.2.2
   7-hexadecenoyl-CoA + H2O -> 7-palmitoleic acid + CoA + H+  (cytosol)
   Genes: ACOT7 or ACOT2 or BAAT or ACOT4 or ACOT1 or ACOT6 Closed in the default model.

12. MAR00238, EC 3.1.2.2
   H2O + heptadecanoyl-CoA -> CoA + H+ + margaric acid  (cytosol)
   Genes: ACOT7 or ACOT2 or BAAT or ACOT4 or ACOT1 or ACOT6 Closed in the default model.

13. MAR00242, EC 3.1.2.2
   (10Z)-heptadecenoyl-CoA + H2O -> (10Z)-heptadecenoic acid + CoA + H+  (cytosol)
   Genes: ACOT7 or ACOT2 or BAAT or ACOT4 or ACOT1 or ACOT6 Closed in the default model.

14. MAR00246, EC 3.1.2.2
   9-heptadecenoyl-CoA + H2O -> 9-heptadecylenic acid + CoA + H+  (cytosol)
   Genes: ACOT7 or ACOT2 or BAAT or ACOT4 or ACOT1 or ACOT6 Closed in the default model.

15. MAR00250, EC 3.1.2.2
   H2O + stearoyl-CoA -> CoA + H+ + stearate  (cytosol)
   Genes: ACOT7 or ACOT2 or BAAT or ACOT4 or ACOT1 or ACOT6
   Evidence: PMID 10092594, 9153233, 16103133, 16940157, 16103133, 16940157, 10578051, 16103133, 16940157, 16103133, 16940157, 16103133, 16940157, 16940157
   KEGG R08174; MetaNetX MNXR99133 Closed in the default model.

16. MAR00256, EC 3.1.2.2
   (13Z)-octadecenoyl-CoA + H2O -> (13Z)-octadecenoic acid + CoA + H+  (cytosol)
   Genes: ACOT7 or ACOT2 or BAAT or ACOT4 or ACOT1 or ACOT6 Closed in the default model.

17. MAR00260, EC 3.1.2.2
   cis-vaccenoyl-CoA + H2O -> cis-vaccenic acid + CoA + H+  (cytosol)
   Genes: ACOT7 or ACOT2 or BAAT or ACOT4 or ACOT1 or ACOT6 Closed in the default model.

18. MAR00264, EC 3.1.2.2
   H2O + oleoyl-CoA -> CoA + H+ + oleate  (cytosol)
   Genes: ACOT7 or ACOT2 or BAAT or ACOT4 or ACOT1 or ACOT6
   MetaNetX MNXR99134 Closed in the default model.

19. MAR00268, EC 3.1.2.2
   (9E)-octadecenoyl-CoA + H2O -> CoA + elaidate + H+  (cytosol)
   Genes: ACOT7 or ACOT2 or BAAT or ACOT4 or ACOT1 or ACOT6 Closed in the default model.

20. MAR00272, EC 3.1.2.2
   (7Z)-octadecenoyl-CoA + H2O -> (7Z)-octadecenoic acid + CoA + H+  (cytosol)
   Genes: ACOT7 or ACOT2 or BAAT or ACOT4 or ACOT1 or ACOT6 Closed in the default model.

21. MAR00276, EC 3.1.2.2
   (6Z,9Z)-octadecadienoyl-CoA + H2O -> (6Z,9Z)-octadecadienoic acid + CoA + H+  (cytosol)
   Genes: ACOT7 or ACOT2 or BAAT or ACOT4 or ACOT1 or ACOT6 Closed in the default model.

22. MAR00280, EC 3.1.2.2
   H2O + nonadecanoyl-CoA -> CoA + H+ + nonadecylic acid  (cytosol)
   Genes: ACOT7 or ACOT2 or BAAT or ACOT4 or ACOT1 or ACOT6 Closed in the default model.

23. MAR00284, EC 3.1.2.2
   eicosanoyl-CoA + H2O -> CoA + eicosanoate + H+  (cytosol)
   Genes: ACOT7 or ACOT2 or BAAT or ACOT4 or ACOT1 or ACOT6
   Evidence: PMID 10092594, 9153233, 16103133, 16940157, 16103133, 16940157, 10578051, 16103133, 16940157, 16103133, 16940157, 16103133, 16940157, 16940157
   Rhea 40148, 40147; KEGG R08175; MetaNetX MNXR103462 Closed in the default model.

24. MAR00290, EC 3.1.2.2
   (13Z)-eicosenoyl-CoA + H2O -> (13Z)-eicosenoic acid + CoA + H+  (cytosol)
   Genes: ACOT7 or ACOT2 or BAAT or ACOT4 or ACOT1 or ACOT6 Closed in the default model.

25. MAR00294, EC 3.1.2.2
   (11Z)-eicosenoyl-CoA + H2O -> cis-gondoic acid + CoA + H+  (cytosol)
   Genes: ACOT7 or ACOT2 or BAAT or ACOT4 or ACOT1 or ACOT6
   KEGG R08186; MetaNetX MNXR103844 Closed in the default model.

26. MAR00298, EC 3.1.2.2
   9-eicosenoyl-CoA + H2O -> 9-eicosenoic acid + CoA + H+  (cytosol)
   Genes: ACOT7 or ACOT2 or BAAT or ACOT4 or ACOT1 or ACOT6 Closed in the default model.

27. MAR00302, EC 3.1.2.2
   (8Z,11Z)-eicosadienoyl-CoA + H2O -> 8,11-eicosadienoic acid + CoA + H+  (cytosol)
   Genes: ACOT7 or ACOT2 or BAAT or ACOT4 or ACOT1 or ACOT6 Closed in the default model.

28. MAR00306, EC 3.1.2.2
   (5Z,8Z,11Z)-eicosatrienoyl-CoA + H2O -> CoA + H+ + mead acid  (cytosol)
   Genes: ACOT7 or ACOT2 or BAAT or ACOT4 or ACOT1 or ACOT6 Closed in the default model.

29. MAR00310, EC 3.1.2.2
   H2O + heneicosanoyl-CoA -> CoA + H+ + henicosanoic acid  (cytosol)
   Genes: ACOT7 or ACOT2 or BAAT or ACOT4 or ACOT1 or ACOT6 Closed in the default model.

30. MAR00314, EC 3.1.2.2
   docosanoyl-CoA + H2O -> behenic acid + CoA + H+  (cytosol)
   Genes: ACOT7 or ACOT2 or BAAT or ACOT4 or ACOT1 or ACOT6
   Evidence: PMID 10092594, 9153233, 16103133, 16940157, 16103133, 16940157, 10578051, 16103133, 16940157, 16103133, 16940157, 16103133, 16940157, 16940157
   KEGG R08184; MetaNetX MNXR103463 Closed in the default model.

31. MAR00320, EC 3.1.2.2
   (13Z)-docosenoyl-CoA + H2O -> cis-erucic acid + CoA + H+  (cytosol)
   Genes: ACOT7 or ACOT2 or BAAT or ACOT4 or ACOT1 or ACOT6
   KEGG R08187; MetaNetX MNXR103845 Closed in the default model.

32. MAR00324, EC 3.1.2.2
   (11Z)-docosenoyl-CoA + H2O -> cis-cetoleic acid + CoA + H+  (cytosol)
   Genes: ACOT7 or ACOT2 or BAAT or ACOT4 or ACOT1 or ACOT6 Closed in the default model.

33. MAR00328, EC 3.1.2.2
   H2O + tricosanoyl-CoA -> CoA + H+ + tricosanoic acid  (cytosol)
   Genes: ACOT7 or ACOT2 or BAAT or ACOT4 or ACOT1 or ACOT6 Closed in the default model.

34. MAR00332, EC 3.1.2.2
   H2O + tetracosanoyl-CoA -> CoA + H+ + lignocerate  (cytosol)
   Genes: ACOT7 or ACOT2 or BAAT or ACOT4 or ACOT1 or ACOT6
   Evidence: PMID 10092594, 9153233, 16103133, 16940157, 16103133, 16940157, 10578051, 16103133, 16940157, 16103133, 16940157, 16103133, 16940157, 16940157
   KEGG R08185; MetaNetX MNXR103464, MNXR111757 Closed in the default model.

35. MAR00338, EC 3.1.2.2
   (15Z)-tetracosenoyl-CoA + H2O -> CoA + H+ + nervonic acid  (cytosol)
   Genes: ACOT7 or ACOT2 or BAAT or ACOT4 or ACOT1 or ACOT6
   KEGG R08188; MetaNetX MNXR103843 Closed in the default model.

36. MAR00342, EC 3.1.2.2
   H2O + hexacosanoyl-CoA -> cerotic acid + CoA + H+  (cytosol)
   Genes: ACOT7 or ACOT2 or BAAT or ACOT4 or ACOT1 or ACOT6 Closed in the default model.

37. MAR00346, EC 3.1.2.2
   H2O + hexacosenoyl-CoA -> CoA + H+ + ximenic acid  (cytosol)
   Genes: ACOT7 or ACOT2 or BAAT or ACOT4 or ACOT1 or ACOT6 Closed in the default model.

38. MAR00350, EC 3.1.2.2
   H2O + linolenoyl-CoA -> CoA + H+ + linolenate  (cytosol)
   Genes: ACOT7 or ACOT2 or BAAT or ACOT4 or ACOT1 or ACOT6
   KEGG R08178 Closed in the default model.

39. MAR00354, EC 3.1.2.2
   (6Z,9Z,12Z,15Z)-octadecatetraenoyl-CoA + H2O -> CoA + H+ + stearidonic acid  (cytosol)
   Genes: ACOT7 or ACOT2 or BAAT or ACOT4 or ACOT1 or ACOT6 Closed in the default model.

40. MAR00358, EC 3.1.2.2
   (8Z,11Z,14Z,17Z)-eicosatetraenoyl-CoA + H2O -> CoA + H+ + omega-3-arachidonic acid  (cytosol)
   Genes: ACOT7 or ACOT2 or BAAT or ACOT4 or ACOT1 or ACOT6 Closed in the default model.

41. MAR00362, EC 3.1.2.2
   (5Z,8Z,11Z,14Z,17Z)-eicosapentaenoyl-CoA + H2O -> CoA + EPA + H+  (cytosol)
   Genes: ACOT7 or ACOT2 or BAAT or ACOT4 or ACOT1 or ACOT6
   KEGG R08179 Closed in the default model.

42. MAR00366, EC 3.1.2.2
   (7Z,10Z,13Z,16Z,19Z)-docosapentaenoyl-CoA + H2O -> CoA + DPA + H+  (cytosol)
   Genes: ACOT7 or ACOT2 or BAAT or ACOT4 or ACOT1 or ACOT6
   KEGG R08189 Closed in the default model.

43. MAR00370, EC 3.1.2.2
   (9Z,12Z,15Z,18Z,21Z)-tetracosapentaenoyl-CoA + H2O -> (9Z,12Z,15Z,18Z,21Z)-TPA + CoA + H+  (cytosol)
   Genes: ACOT7 or ACOT2 or BAAT or ACOT4 or ACOT1 or ACOT6 Closed in the default model.

44. MAR00374, EC 3.1.2.2
   (6Z,9Z,12Z,15Z,18Z,21Z)-tetracosahexaenoyl-CoA + H2O -> (6Z,9Z,12Z,15Z,18Z,21Z)-THA + CoA + H+  (cytosol)
   Genes: ACOT7 or ACOT2 or BAAT or ACOT4 or ACOT1 or ACOT6 Closed in the default model.

45. MAR00378, EC 3.1.2.2
   (4Z,7Z,10Z,13Z,16Z,19Z)-docosahexaenoyl-CoA + H2O -> CoA + DHA + H+  (cytosol)
   Genes: ACOT7 or ACOT2 or BAAT or ACOT4 or ACOT1 or ACOT6
   KEGG R08180 Closed in the default model.

46. MAR00382, EC 3.1.2.2
   (11Z,14Z,17Z)-eicosatrienoyl-CoA + H2O -> (11Z,14Z,17Z)-eicosatrienoic acid + CoA + H+  (cytosol)
   Genes: ACOT7 or ACOT2 or BAAT or ACOT4 or ACOT1 or ACOT6
   KEGG R08192 Closed in the default model.

47. MAR00386, EC 3.1.2.2
   13,16,19-docosatrienoyl-CoA + H2O -> 13,16,19-docosatrienoic acid + CoA + H+  (cytosol)
   Genes: ACOT7 or ACOT2 or BAAT or ACOT4 or ACOT1 or ACOT6 Closed in the default model.

48. MAR00390, EC 3.1.2.2
   10,13,16,19-docosatetraenoyl-CoA + H2O -> 10,13,16,19-docosatetraenoic acid + CoA + H+  (cytosol)
   Genes: ACOT7 or ACOT2 or BAAT or ACOT4 or ACOT1 or ACOT6 Closed in the default model.

49. MAR00394, EC 3.1.2.2
   12,15,18,21-tetracosatetraenoyl-CoA + H2O -> 12,15,18,21-tetracosatetraenoic acid + CoA + H+  (cytosol)
   Genes: ACOT7 or ACOT2 or BAAT or ACOT4 or ACOT1 or ACOT6 Closed in the default model.

50. MAR00398, EC 3.1.2.2
   H2O + linoleoyl-CoA -> CoA + H+ + linoleate  (cytosol)
   Genes: ACOT7 or ACOT2 or BAAT or ACOT4 or ACOT1 or ACOT6
   KEGG R08177 Closed in the default model.

51. MAR00402, EC 3.1.2.2
   gamma-linolenoyl-CoA + H2O -> CoA + gamma-linolenate + H+  (cytosol)
   Genes: ACOT7 or ACOT2 or BAAT or ACOT4 or ACOT1 or ACOT6
   KEGG R08181 Closed in the default model.

52. MAR00406, EC 3.1.2.2
   dihomo-gamma-linolenoyl-CoA + H2O -> CoA + dihomo-gamma-linolenate + H+  (cytosol)
   Genes: ACOT7 or ACOT2 or BAAT or ACOT4 or ACOT1 or ACOT6
   KEGG R08182 Closed in the default model.

53. MAR00410, EC 3.1.2.2
   arachidonyl-CoA + H2O -> arachidonate + CoA + H+  (cytosol)
   Genes: ACOT7 or ACOT2 or BAAT or ACOT4 or ACOT1 or ACOT6
   KEGG R08183 Closed in the default model.

54. MAR00414, EC 3.1.2.2
   (7Z,10Z,13Z,16Z)-docosatetraenoyl-CoA + H2O -> adrenic acid + CoA + H+  (cytosol)
   Genes: ACOT7 or ACOT2 or BAAT or ACOT4 or ACOT1 or ACOT6
   KEGG R08191 Closed in the default model.

55. MAR00418, EC 3.1.2.2
   (9Z,12Z,15Z,18Z)-tetracosatetraenoyl-CoA + H2O -> (9Z,12Z,15Z,18Z)-TTA + CoA + H+  (cytosol)
   Genes: ACOT7 or ACOT2 or BAAT or ACOT4 or ACOT1 or ACOT6 Closed in the default model.

56. MAR00422, EC 3.1.2.2
   (6Z,9Z,12Z,15Z,18Z)-tetracosapentaenoyl-CoA + H2O -> (6Z,9Z,12Z,15Z,18Z)-TPA + CoA + H+  (cytosol)
   Genes: ACOT7 or ACOT2 or BAAT or ACOT4 or ACOT1 or ACOT6 Closed in the default model.

57. MAR00426, EC 3.1.2.2
   (4Z,7Z,10Z,13Z,16Z)-docosapentaenoyl-CoA + H2O -> (4Z,7Z,10Z,13Z,16Z)-DPA + CoA + H+  (cytosol)
   Genes: ACOT7 or ACOT2 or BAAT or ACOT4 or ACOT1 or ACOT6 Closed in the default model.

58. MAR00430, EC 3.1.2.2
   (11Z,14Z)-eicosadienoyl-CoA + H2O -> (11Z,14Z)-eicosadienoic acid + CoA + H+  (cytosol)
   Genes: ACOT7 or ACOT2 or BAAT or ACOT4 or ACOT1 or ACOT6
   KEGG R08190 Closed in the default model.

59. MAR00434, EC 3.1.2.2
   (13Z,16Z)-docosadienoyl-CoA + H2O -> (13Z,16Z)-docosadienoic acid + CoA + H+  (cytosol)
   Genes: ACOT7 or ACOT2 or BAAT or ACOT4 or ACOT1 or ACOT6
   KEGG R08273 Closed in the default model.

60. MAR00438, EC 3.1.2.2
   10,13,16-docosatrienoyl-CoA + H2O -> 10,13,16-docosatriynoic acid + CoA + H+  (cytosol)
   Genes: ACOT7 or ACOT2 or BAAT or ACOT4 or ACOT1 or ACOT6 Closed in the default model.

61. MAR03475, EC 3.1.2.27
   acetyl-CoA + H2O -> acetate + CoA + H+  (peroxisome)
   Genes: ACOT8
   Evidence: PMID 10092594, 16756494
   Rhea 20290, 20289; KEGG R00227; MetaNetX MNXR95363

62. MAR03477
   formyl-CoA + H2O -> CoA + formate + H+  (cytosol)
   Evidence: PMID 9166898
   Rhea 19742, 19741; KEGG R00521; MetaNetX MNXR99473